Glyoxylate and dicarboxylate metabolism in Acinetobacter baumannii Naval 57
Subsystem of AGORA2 Acinetobacter baumannii Naval 57, a genome-scale metabolic model of Acinetobacter baumannii Naval 57, version 2.01. It holds 14 reactions and 16 genes.

reaction | equation | compartment | EC | gene rule | PMID
formamidase | Formamide + H2O -> Formate + Ammonium | cytosol | 3.5.1.49 | - | -
Formate Dehydrogenase | Formate + NAD+ -> CO2 + NADH | cytosol | 1.2.1.2 | ACINNAV57_RS16380 or ACINNAV57_RS16375 | -
glu-L[c]:ferredoxin oxidoreductase (transaminating) | Oxidized ferredoxin + 2 L-glutamate <-> 2-Oxoglutarate + Reduced ferredoxin + L-glutamine | cytosol | 1.4.7.1 | 903927.3.2000_5.peg | -
Glyoxylate synthase, reversible | CoA + H+ + L-malate <-> Acetyl-CoA + glyoxylate + H2O | cytosol | 2.3.3.9 | 903927.3.2729_45.peg | -
Glyoxylate Oxidase | glyoxylate + H2O + NAD+ -> 2 H+ + NADH + oxalate(2-) | cytosol | - | ACINNAV57_RS14450 or ACINNAV57_RS06995 or ACINNAV57_RS09830 or ACINNAV57_RS15615 or ACINNAV57_RS19395 or ACINNAV57_RS17035 | -
Glycolate dehydrogenase (NAD) | glyoxylate + H+ + NADH -> glycolate + NAD+ | cytosol | 1.1.1.26 | ACINNAV57_RS13715 and ACINNAV57_RS13715 | -
Glycolate Dehydrogenase (NADP) | glyoxylate + H+ + NADPH -> glycolate + NADP+ | cytosol | 1.1.1.79 | ACINNAV57_RS13715 and ACINNAV57_RS13715 | -
hydroxypyruvate isomerase | 3-hydroxypyruvate <-> 2-Hydroxy-3-oxopropanoate | cytosol | 5.3.1.22 | ACINNAV57_RS07770 | -
tartronate semialdehyde reductase irreversible | 2-Hydroxy-3-oxopropanoate + H+ + NADH -> D-glycerate + NAD+ | cytosol | - | ACINNAV57_RS17155 | -
(R,R)-tartrate carboxy-lyase (D-glycerate-forming) | H+ + L-tartrate <-> CO2 + D-glycerate | cytosol | 4.1.1.73 | ACINNAV57_RS11880 and ACINNAV57_RS11880 | -
tartronate semialdehyde reductase, NADP | 2-Hydroxy-3-oxopropanoate + H+ + NADPH <-> D-glycerate + NADP+ | cytosol | 1.1.1.60 | ACINNAV57_RS17155 | -
Phosphoglycolate Phosphatase | 2-phosphonatoglycolate(3-) + H2O -> glycolate + phosphate | cytosol | 3.1.3.18 | ACINNAV57_RS10915 or ACINNAV57_RS04835 | -
tartrate dehydrogenase | NAD+ + L-tartrate <-> H+ + NADH + Oxaloglycolate | cytosol | 1.1.1.93 | ACINNAV57_RS11880 and ACINNAV57_RS11880 | -
meso-Tartaric acid:NAD+ oxidoreductase | NAD+ + meso-Tartrate <-> H+ + NADH + Oxaloglycolate | cytosol | 1.1.1.93 | ACINNAV57_RS11880 and ACINNAV57_RS11880 | -